Path2Models BMID000000140641: Carbon fixation in photosynthetic organisms
Organism: Acinetobacter baumannii MDR-ZJ06
19 reactions and 18 genes.
The model assigns no subsystems; reactions are grouped by the KEGG pathway of their KEGG reaction, so a group may be only a fragment of its pathway. Arrows are two-way because the pipeline did not curate directions.

reaction | equation | compartment | EC | gene rule | PMID
MNXR2184_i: D-fructose-1,6-bisphosphate D-glyceraldehyde-3-phosphate-lyase (glycerone-phosphate-forming) | D-fructofuranose 1,6-bisphosphate(4-) <-> D-glyceraldehyde 3-phosphate + glycerone phosphate | intracellular | 4.1.2.13 | ABZJ_01754 | -
MNXR2549_i: D-glyceraldehyde-3-phosphate:NAD+ oxidoreductase (phosphorylating) | H(+) + NADH(2-) + 3-phosphonato-D-glyceroyl phosphate(4-) <-> D-glyceraldehyde 3-phosphate + NAD(+) + phosphate | intracellular | 1.2.1.12, 1.2.1.13, 1.2.1.59 | ABZJ_01313 or ABZJ_02962 | -
MNXR5115_i: D-glyceraldehyde-3-phosphate aldose-ketose-isomerase | glycerone phosphate <-> D-glyceraldehyde 3-phosphate | intracellular | 5.3.1.1 | ABZJ_00374 | -
MNXR56324_i: Sedoheptulose-7-phosphate:D-glyceraldehyde-3-phosphate glycolaldehyde transferase | sedoheptulose 7-phosphate(2-) + D-glyceraldehyde 3-phosphate <-> D-xylulose 5-phosphate(2-) + D-ribose 5-phosphate | intracellular | 2.2.1.1 | ABZJ_01072 or ABZJ_01073 or ABZJ_01728 | -
MNXR55894_i: D-ribose-5-phosphate aldose-ketose-isomerase | D-ribulose 5-phosphate(2-) <-> D-ribose 5-phosphate | intracellular | 5.3.1.20, 5.3.1.6 | ABZJ_02208 | -
MNXR4653_i: D-Ribulose-5-phosphate 3-epimerase | D-xylulose 5-phosphate(2-) <-> D-ribulose 5-phosphate(2-) | intracellular | 5.1.3.1 | ABZJ_00683 | -
MNXR35646_i: D-Fructose 6-phosphate:D-glyceraldehyde-3-phosphate glycolaldehyde transferase | D-xylulose 5-phosphate(2-) + D-erythrose 4-phosphate(2-) <-> D-glyceraldehyde 3-phosphate + beta-D-fructofuranose 6-phosphate(2-) | intracellular | 2.2.1.1 | ABZJ_01072 or ABZJ_01073 or ABZJ_01728 | -
MNXR2550_i: D-glyceraldehyde-3-phosphate:NADP+ oxidoreductase (phosphorylating) | H(+) + 3-phosphonato-D-glyceroyl phosphate(4-) + NADPH <-> NADP(+) + D-glyceraldehyde 3-phosphate + phosphate | intracellular | 1.2.1.13, 1.2.1.59 | ABZJ_01313 or ABZJ_02962 | -
MNXR3471_i: (S)-Malate:NADP+ oxidoreductase(oxaloacetate-decarboxylating) | CO(2) + pyruvate + NADPH <-> NADP(+) + (S)-malate | intracellular | 1.1.1.38, 1.1.1.39, 1.1.1.40, 4.1.1.3 | ABZJ_02733 | -
MNXR3464_i: (S)-malate:NAD+ oxidoreductase | H(+) + NADH(2-) + oxaloacetate <-> NAD(+) + (S)-malate | intracellular | 1.1.1.299, 1.1.1.37, 1.1.1.38 | ABZJ_03404 | -
MNXR3470_i: (S)-malate:NAD+ oxidoreductase (decarboxylating) | NAD(+) + (S)-malate <-> NADH(2-) + CO(2) + pyruvate | intracellular | 1.1.1.38, 1.1.1.39, 1.1.1.40, 4.1.1.3 | ABZJ_00166 or ABZJ_02733 | -
MNXR4381_i: phosphate:oxaloacetate carboxy-lyase (adding phosphate;phosphoenolpyruvate-forming) | H(+) + oxaloacetate + phosphate <-> CO(2) + H2O + phosphoenolpyruvate | intracellular | 4.1.1.31 | ABZJ_03840 or ABZJ_03099 | -
MNXR4383_i: ATP:oxaloacetate carboxy-lyase (transphosphorylating;phosphoenolpyruvate-forming) | CO(2) + ADP + phosphoenolpyruvate <-> ATP + oxaloacetate | intracellular | 4.1.1.49 | ABZJ_03099 or ABZJ_03840 | -
MNXR32641_i: L-Aspartate:2-oxoglutarate aminotransferase | oxaloacetate + L-glutamate <-> 2-oxoglutarate + L-aspartate(1-) | intracellular | 2.6.1.1 | ABZJ_02969 | -
MNXR32635_i: L-Alanine:2-oxoglutarate aminotransferase | pyruvate + L-glutamate <-> 2-oxoglutarate + L-alanine zwitterion | intracellular | 2.6.1.2 | ABZJ_01667 | -
MNXR3468_i: (S)-malate:NADP+ oxidoreductase | H(+) + oxaloacetate + NADPH <-> NADP(+) + (S)-malate | intracellular | 1.1.1.299, 1.1.1.82 | ABZJ_03404 | -
MNXR39683_i: D-Fructose-1,6-bisphosphate 1-phosphohydrolase | H2O + D-fructofuranose 1,6-bisphosphate(4-) <-> beta-D-fructofuranose 6-phosphate(2-) + phosphate | intracellular | 3.1.3.11 | ABZJ_03023 | -
MNXR2186_i: Sedoheptulose 1,7-bisphosphate D-glyceraldehyde-3-phosphate-lyase | D-erythrose 4-phosphate(2-) + glycerone phosphate <-> sedoheptulose 1,7-bisphosphate(4-) | intracellular | 4.1.2.-, 4.1.2.13 | ABZJ_01754 | -
MNXR4189_i: ATP:3-phospho-D-glycerate 1-phosphotransferase | 3-phosphonato-D-glyceroyl phosphate(4-) + ADP <-> 3-phospho-D-glycerate + ATP | intracellular | 2.7.2.3 | ABZJ_01752 | -